A KEGG organism pathway
Organism: Micromonospora maris (Prokaryotes > Bacteria > Actinomycetota > Micromonospora) (part 3 of 3)
Derived from the reference map by orthology, which does not show that the pathway is active here.

Further reactions:
Links sn-Glycerol 3-phosphate and Glycerol. sn-Glycerol 3-phosphate + H2O <=> Glycerol + Orthophosphate (R00841, EC 3.1.3.21). Catalysed by glycerol-1-phosphatase: VAB18032_15350.
Links D-Glyceraldehyde and D-Glycerate. D-Glyceraldehyde + NAD+ + H2O <=> D-Glycerate + NADH + H+ (R01752, EC 1.2.1.3). Catalysed by aldehyde dehydrogenase (NAD+): VAB18032_06945, VAB18032_08730, VAB18032_17735.
Links Triacylglycerol and 1,2-Diacyl-sn-glycerol. Triacylglycerol + H2O <=> 1,2-Diacyl-sn-glycerol + Fatty acid (R02250, EC 3.1.1.3). Catalysed by triacylglycerol lipase: VAB18032_26345.
Phosphatidate <=> CDP-diacylglycerol. CDP-diacylglycerol + H2O <=> CMP + Phosphatidate (R01797, EC 3.6.1.26). Catalysed by CDP-diacylglycerol pyrophosphatase: VAB18032_24480.
CDP-diacylglycerol <=> Phosphatidylserine. CDP-diacylglycerol + L-Serine <=> CMP + Phosphatidylserine (R01800, EC 2.7.8.8). Catalysed by CDP-diacylglycerol---serine O-phosphatidyltransferase: VAB18032_00650.
Phosphatidylserine <=> Phosphatidylethanolamine. Phosphatidylserine <=> Phosphatidylethanolamine + CO2 (R02055, EC 4.1.1.65). Catalysed by phosphatidylserine decarboxylase: VAB18032_00645.
Phosphatidate <=> CDP-diacylglycerol. CTP + Phosphatidate <=> Diphosphate + CDP-diacylglycerol (R01799, EC 2.7.7.41). Catalysed by phosphatidate cytidylyltransferase: VAB18032_11685.
Phosphatidate <=> 1-Acyl-sn-glycerol 3-phosphate. Phosphatidate + CoA <=> 1-Acyl-sn-glycerol 3-phosphate + Acyl-CoA (R02241, EC 2.3.1.51). Catalysed by 1-acyl-sn-glycerol-3-phosphate acyltransferase: VAB18032_11355, VAB18032_20570, VAB18032_28541.
1,2-Diacyl-sn-glycerol <=> Phosphatidate. ATP + 1,2-Diacyl-sn-glycerol <=> ADP + Phosphatidate (R02240, EC 2.7.1.107). Catalysed by diacylglycerol kinase (ATP): VAB18032_22705.
ADP <=> ATP. ATP + NDP <=> ADP + Nucleoside triphosphate (R00331, EC 2.7.4.6). Catalysed by nucleoside-diphosphate kinase: ndk (VAB18032_28561).
L-Ornithine <=> L-Glutamate 5-semialdehyde. L-Ornithine + 2-Oxoglutarate <=> L-Glutamate 5-semialdehyde + L-Glutamate (R00667, EC 2.6.1.13). Catalysed by ornithine--oxo-acid transaminase: VAB18032_29866.
L-Glutamate 5-semialdehyde <=> L-Glutamyl 5-phosphate. L-Glutamate 5-semialdehyde + Orthophosphate + NADP+ <=> L-Glutamyl 5-phosphate + NADPH + H+ (R03313, EC 1.2.1.41). Catalysed by glutamate-5-semialdehyde dehydrogenase: proA (VAB18032_01400).
N-Acetyl-L-glutamate 5-semialdehyde <=> N-Acetyl-L-glutamate 5-phosphate. N-Acetyl-L-glutamate 5-semialdehyde + Orthophosphate + NADP+ <=> N-Acetyl-L-glutamate 5-phosphate + NADPH + H+ (R03443, EC 1.2.1.38). Catalysed by N-acetyl-gamma-glutamyl-phosphate reductase: VAB18032_15220.
sn-Glycerol 3-phosphate <=> Glycerone phosphate. sn-Glycerol 3-phosphate + NAD+ <=> Glycerone phosphate + NADH + H+ (R00842, EC 1.1.1.94). Catalysed by glycerol-3-phosphate dehydrogenase (NAD(P)+): VAB18032_11360.
sn-Glycerol 3-phosphate <=> Glycerone phosphate. sn-Glycerol 3-phosphate + NADP+ <=> Glycerone phosphate + NADPH + H+ (R00844, EC 1.1.1.94). Catalysed by glycerol-3-phosphate dehydrogenase (NAD(P)+): VAB18032_11360.
sn-Glycerol 3-phosphate <=> Glycerone phosphate. sn-Glycerol 3-phosphate + FAD <=> Glycerone phosphate + FADH2 (R00848, EC 1.1.5.3). Catalysed by glycerol-3-phosphate dehydrogenase: VAB18032_02240.
D-Ribulose 5-phosphate <=> D-Xylulose 5-phosphate (R01529, EC 5.1.3.1). Catalysed by ribulose-phosphate 3-epimerase: VAB18032_15085.
2-Polyprenyl-6-methoxy-1,4-benzoquinone <=> 2-Polyprenyl-3-methyl-6-methoxy-1,4-benzoquinone. 2-Polyprenyl-6-methoxy-1,4-benzoquinone + S-Adenosyl-L-methionine <=> 2-Polyprenyl-3-methyl-6-methoxy-1,4-benzoquinone + S-Adenosyl-L-homocysteine (R08774). Catalysed by demethylmenaquinone methyltransferase / 2-methoxy-6-polyprenyl-1,4-benzoquinol methylase: VAB18032_06090.
D-Fructose 6-phosphate <=> D-Fructose 1,6-bisphosphate. ATP + D-Fructose 6-phosphate <=> ADP + D-Fructose 1,6-bisphosphate (R00756, EC 2.7.1.11). Catalysed by ATP-dependent phosphofructokinase / diphosphate-dependent phosphofructokinase: VAB18032_27046.
D-Fructose 1,6-bisphosphate <=> Glycerone phosphate + D-Glyceraldehyde 3-phosphate (R01068, EC 4.1.2.13). Catalysed by fructose-bisphosphate aldolase, class II: VAB18032_05170.
D-Glyceraldehyde 3-phosphate <=> Glycerone phosphate (R01015, EC 5.3.1.1). Catalysed by triosephosphate isomerase (TIM): tpiA (VAB18032_26010).
D-Glyceraldehyde 3-phosphate <=> 3-Phospho-D-glyceroyl phosphate. D-Glyceraldehyde 3-phosphate + Orthophosphate + NAD+ <=> 3-Phospho-D-glyceroyl phosphate + NADH + H+ (R01061, EC 1.2.1.12). Catalysed by glyceraldehyde 3-phosphate dehydrogenase (phosphorylating): VAB18032_26020.
D-Glyceraldehyde 3-phosphate + D-Fructose 6-phosphate <=> D-Erythrose 4-phosphate + D-Xylulose 5-phosphate. D-Fructose 6-phosphate + D-Glyceraldehyde 3-phosphate <=> D-Erythrose 4-phosphate + D-Xylulose 5-phosphate (R01067, EC 2.2.1.1). Catalysed by transketolase: VAB18032_03855, VAB18032_03860, VAB18032_25970.
D-Glyceraldehyde 3-phosphate + Sedoheptulose 7-phosphate <=> D-Xylulose 5-phosphate + D-Ribose 5-phosphate. Sedoheptulose 7-phosphate + D-Glyceraldehyde 3-phosphate <=> D-Ribose 5-phosphate + D-Xylulose 5-phosphate (R01641, EC 2.2.1.1). Catalysed by transketolase: VAB18032_03855, VAB18032_03860, VAB18032_25970.
D-Ribose 5-phosphate <=> 5-Phospho-alpha-D-ribose 1-diphosphate. ATP + D-Ribose 5-phosphate <=> AMP + 5-Phospho-alpha-D-ribose 1-diphosphate (R01049, EC 2.7.6.1). Catalysed by ribose-phosphate pyrophosphokinase: VAB18032_08510.
D-Ribose 5-phosphate <=> D-Ribulose 5-phosphate (R01056, EC 5.3.1.6). Catalysed by ribose 5-phosphate isomerase B: VAB18032_28691.
D-Glyceraldehyde 3-phosphate + Sedoheptulose 7-phosphate <=> D-Erythrose 4-phosphate + D-Fructose 6-phosphate. Sedoheptulose 7-phosphate + D-Glyceraldehyde 3-phosphate <=> D-Erythrose 4-phosphate + D-Fructose 6-phosphate (R08575, EC 2.2.1.2). Catalysed by transaldolase: VAB18032_25975.
D-Fructose 6-phosphate <=> D-Fructose 1,6-bisphosphate. D-Fructose 1,6-bisphosphate + H2O <=> D-Fructose 6-phosphate + Orthophosphate (R00762, EC 3.1.3.11). Catalysed by fructose-1,6-bisphosphatase II: glpX (VAB18032_09035).
D-Fructose 6-phosphate <=> D-Fructose 1,6-bisphosphate. Diphosphate + D-Fructose 6-phosphate <=> Orthophosphate + D-Fructose 1,6-bisphosphate (R00764, EC 2.7.1.90). Catalysed by ATP-dependent phosphofructokinase / diphosphate-dependent phosphofructokinase: VAB18032_27046.
L-2-Aminoadipate <=> 2-Oxoadipate. L-2-Aminoadipate + 2-Oxoglutarate <=> 2-Oxoadipate + L-Glutamate (R01939, EC 2.6.1.39). Catalysed by 2-aminoadipate transaminase: VAB18032_03915, VAB18032_04415, VAB18032_18075.
2-Oxoadipate <=> Glutaryl-CoA. 2-Oxoadipate + CoA + NAD+ <=> Glutaryl-CoA + CO2 + NADH + H+ (R01933, EC 1.2.1.-). Catalysed by dihydrolipoyl dehydrogenase: VAB18032_27391.
Glutaryl-CoA <=> Crotonoyl-CoA. Glutaryl-CoA + Electron-transferring flavoprotein <=> Crotonoyl-CoA + Reduced electron-transferring flavoprotein + CO2 (R02488, EC 1.3.8.6). Catalysed by glutaryl-CoA dehydrogenase: VAB18032_18805.
Deacetylcephalosporin C <=> Cephalosporin C. Cephalosporin C + H2O <=> Deacetylcephalosporin C + Acetate (R03062, EC 3.1.1.41). Catalysed by cephalosporin-C deacetylase: VAB18032_24175.
1-Deoxypentalenate <=> Pentalenate. 1-Deoxypentalenate + Reduced ferredoxin + Oxygen <=> Pentalenate + Oxidized ferredoxin + H2O (R10158, EC 1.14.15.11). Catalysed by pentalenic acid synthase: VAB18032_16385, VAB18032_16485.
Indole <=> L-Tryptophan. L-Serine + Indole <=> L-Tryptophan + H2O (R00674, EC 4.2.1.20). Catalysed by tryptophan synthase alpha chain: VAB18032_03115, trpA; tryptophan synthase beta chain: VAB18032_03110, VAB18032_26581.
L-Arginine <=> Urea + L-Ornithine. L-Arginine + H2O <=> L-Ornithine + Urea (R00551, EC 3.5.3.1). Catalysed by arginase: VAB18032_07860, VAB18032_19255, VAB18032_29396.
L-Arginine <=> L-Citrulline. L-Arginine + H2O <=> L-Citrulline + Ammonia (R00552, EC 3.5.3.6). Catalysed by arginine deiminase: VAB18032_04065.
Propanoyl-CoA <=> (S)-Methylmalonyl-CoA. ATP + Propanoyl-CoA + HCO3- <=> ADP + Orthophosphate + (S)-Methylmalonyl-CoA (R01859, EC 6.4.1.3). Catalysed by acetyl-CoA/propionyl-CoA/long-chain acyl-CoA carboxylase, biotin carboxylase, biotin carboxyl carrier protein: VAB18032_08840; propionyl-CoA/long-chain acyl-CoA carboxylase carboxyl transferase subunit: VAB18032_08940.
Prephenate <=> 3-(4-Hydroxyphenyl)pyruvate. Prephenate + NAD+ <=> 3-(4-Hydroxyphenyl)pyruvate + CO2 + NADH + H+ (R01728, EC 1.3.1.12). Catalysed by prephenate dehydrogenase: VAB18032_00275.
Isocitrate <=> Oxalosuccinate. Isocitrate + NADP+ <=> Oxalosuccinate + NADPH + H+ (R01899, EC 1.1.1.42). Catalysed by isocitrate dehydrogenase: VAB18032_00465.
Oxalosuccinate <=> 2-Oxoglutarate. Oxalosuccinate <=> 2-Oxoglutarate + CO2 (R00268, EC 1.1.1.42). Catalysed by isocitrate dehydrogenase: VAB18032_00465.
(S)-Malate <=> Fumarate. (S)-Malate <=> Fumarate + H2O (R01082, EC 4.2.1.2). Catalysed by fumarate hydratase, class I: VAB18032_02525; fumarate hydratase, class II: fumC (VAB18032_02510).
D-Glucose 1-phosphate <=> alpha-D-Glucose 6-phosphate (R00959, EC 5.4.2.2). Catalysed by phosphoglucomutase: VAB18032_13950.
alpha-D-Glucose 6-phosphate <=> beta-D-Glucose 6-phosphate (R02739, EC 5.3.1.9). Catalysed by glucose-6-phosphate isomerase: VAB18032_24125, VAB18032_25980; glucose/mannose-6-phosphate isomerase: VAB18032_09665.
beta-D-Glucose 6-phosphate <=> D-Glucono-1,5-lactone 6-phosphate. beta-D-Glucose 6-phosphate + NADP+ <=> D-Glucono-1,5-lactone 6-phosphate + NADPH + H+ (R02736, EC 1.1.1.363, 1.1.1.49). Catalysed by glucose-6-phosphate 1-dehydrogenase: VAB18032_24120, VAB18032_25985.
D-Glucono-1,5-lactone 6-phosphate <=> 6-Phospho-D-gluconate. D-Glucono-1,5-lactone 6-phosphate + H2O <=> 6-Phospho-D-gluconate (R02035, EC 3.1.1.31). Catalysed by 6-phosphogluconolactonase: VAB18032_25995; 6-phosphogluconolactonase: VAB18032_29326.
6-Phospho-D-gluconate <=> D-Ribulose 5-phosphate. 6-Phospho-D-gluconate + NADP+ <=> D-Ribulose 5-phosphate + CO2 + NADPH + H+ (R01528, EC 1.1.1.44). Catalysed by 6-phosphogluconate dehydrogenase: VAB18032_04480, VAB18032_28291.
6-Phospho-D-gluconate <=> D-Ribulose 5-phosphate. 6-Phospho-D-gluconate + NAD+ <=> D-Ribulose 5-phosphate + CO2 + NADH + H+ (R10221, EC 1.1.1.343). Catalysed by 6-phosphogluconate dehydrogenase: VAB18032_04480, VAB18032_28291.
beta-D-Glucose 6-phosphate <=> D-Glucono-1,5-lactone 6-phosphate. beta-D-Glucose 6-phosphate + NAD+ <=> D-Glucono-1,5-lactone 6-phosphate + NADH + H+ (R10907, EC 1.1.1.363). Catalysed by glucose-6-phosphate 1-dehydrogenase: VAB18032_24120, VAB18032_25985.
alpha-D-Glucose 6-phosphate <=> beta-D-Fructose 6-phosphate (R02740, EC 5.3.1.9). Catalysed by glucose-6-phosphate isomerase: VAB18032_24125, VAB18032_25980; glucose/mannose-6-phosphate isomerase: VAB18032_09665.
alpha-D-Glucose 6-phosphate <=> D-Fructose 6-phosphate (R13199, EC 5.3.1.9). Catalysed by glucose-6-phosphate isomerase: VAB18032_24125, VAB18032_25980; glucose/mannose-6-phosphate isomerase: VAB18032_09665.
D-Glucose 1-phosphate <=> D-Glucose 6-phosphate (R08639, EC 5.4.2.2). Catalysed by phosphoglucomutase: VAB18032_13950.
D-Glucose 6-phosphate <=> D-Glucose. ATP + D-Glucose <=> ADP + D-Glucose 6-phosphate (R00299, EC 2.7.1.2). Catalysed by glucokinase: VAB18032_02395, VAB18032_11375, VAB18032_27106.
D-Gluconic acid <=> 6-Phospho-D-gluconate. ATP + D-Gluconic acid <=> ADP + 6-Phospho-D-gluconate (R01737, EC 2.7.1.12). Catalysed by gluconokinase: VAB18032_21175; gluconokinase: VAB18032_25125.
D-Glucose 6-phosphate <=> D-Fructose 6-phosphate (R00771, EC 5.3.1.9). Catalysed by glucose-6-phosphate isomerase: VAB18032_24125, VAB18032_25980; glucose/mannose-6-phosphate isomerase: VAB18032_09665.
D-Glucose 6-phosphate <=> 1D-myo-Inositol 3-phosphate (R07324, EC 5.5.1.4). Catalysed by myo-inositol-1-phosphate synthase: VAB18032_04350, VAB18032_28101.
1D-myo-Inositol 3-phosphate <=> myo-Inositol. 1D-myo-Inositol 3-phosphate + H2O <=> myo-Inositol + Orthophosphate (R01187, EC 3.1.3.25). Catalysed by myo-inositol-1(or 4)-monophosphatase: VAB18032_12575, VAB18032_12975.
Starch <=> Maltose + Dextrin. Starch <=> Dextrin + Maltose (R02112, EC 3.2.1.1). Catalysed by alpha-amylase: VAB18032_27916, VAB18032_27951; maltose alpha-D-glucosyltransferase / alpha-amylase: VAB18032_29806.
Maltodextrin <=> Maltose. Maltodextrin + H2O <=> Maltose (R11262, EC 3.2.1.1). Catalysed by alpha-amylase: VAB18032_27916, VAB18032_27951; maltose alpha-D-glucosyltransferase / alpha-amylase: VAB18032_29806.
alpha,alpha-Trehalose <=> D-Glucose. alpha,alpha-Trehalose + H2O <=> 2 D-Glucose (R00010, EC 3.2.1.28). Catalysed by alpha,alpha-trehalase: VAB18032_06800.
alpha,alpha-Trehalose <=> D-Glucose. alpha,alpha-Trehalose + Orthophosphate <=> D-Glucose + beta-D-Glucose 1-phosphate (R02727, EC 2.4.1.64). Catalysed by alpha,alpha-trehalose phosphorylase: VAB18032_05580, VAB18032_06705.
L-Homoserine <=> O-Succinyl-L-homoserine. Succinyl-CoA + L-Homoserine <=> CoA + O-Succinyl-L-homoserine (R01777, EC 2.3.1.46). Catalysed by homoserine O-acetyltransferase/O-succinyltransferase: VAB18032_08335.
O-Succinyl-L-homoserine <=> Succinate + L-Cystathionine. O-Succinyl-L-homoserine + L-Cysteine <=> L-Cystathionine + Succinate (R03260, EC 2.5.1.48). Catalysed by cystathionine gamma-synthase: VAB18032_09340.
Succinate <=> Succinyl-CoA. ATP + Succinate + CoA <=> ADP + Orthophosphate + Succinyl-CoA (R00405, EC 6.2.1.5). Catalysed by succinyl-CoA synthetase alpha subunit: VAB18032_00560; succinyl-CoA synthetase beta subunit: sucC (VAB18032_00565).
Succinate <=> Fumarate. Quinone + Succinate <=> Hydroquinone + Fumarate (R02164, EC 1.3.5.1). Catalysed by succinate dehydrogenase flavoprotein subunit: sdhA (VAB18032_00355), sdhA (VAB18032_14040); succinate dehydrogenase iron-sulfur subunit: VAB18032_00360, VAB18032_14035; succinate dehydrogenase cytochrome b subunit: VAB18032_14045.
L-Threonine <=> Glycine. L-Threonine <=> Glycine + Acetaldehyde (R00751, EC 4.1.2.48). Catalysed by threonine aldolase: VAB18032_22175, VAB18032_26991.
L-Threonine <=> 2-Oxobutanoate. L-Threonine <=> 2-Oxobutanoate + Ammonia (R00996, EC 4.3.1.19). Catalysed by threonine dehydratase: VAB18032_09350.
gamma-Carotene <=> Chlorobactene. gamma-Carotene + 2 Acceptor <=> Chlorobactene + 2 Reduced acceptor (R07541, EC 1.3.99.39). Catalysed by carotenoid phi-ring synthase / carotenoid chi-ring synthase: VAB18032_02430.
dTDP-glucose <=> dTDP-D-glucuronate. dTDP-glucose + 2 NAD+ + H2O <=> dTDP-D-glucuronate + 2 NADH + 2 H+ (R11471, EC 1.1.1.-). Catalysed by dTDP-alpha-D-glucose dehydrogenase: VAB18032_24815.
dTDP-D-glucuronate <=> dTDP-4-oxo-alpha-D-xylose. dTDP-D-glucuronate + NAD+ <=> dTDP-4-oxo-alpha-D-xylose + CO2 + NADH + H+ (R11472, EC 1.1.1.-). Catalysed by dTDP-alpha-D-glucuronic acid decarboxylase: VAB18032_24810.
dTDP-4-oxo-alpha-D-xylose <=> dTDP-3-methyl-4-oxo-alpha-D-ribopyranose (R11466, EC 2.1.1.-). Catalysed by C-methyltransferase: VAB18032_24715.
dTDP-3-methyl-4-oxo-alpha-D-ribopyranose <=> dTDP-madurosamine (R11467). Catalysed by aminotransferase: VAB18032_24710.
Penicillin <=> 6-Aminopenicillanate. Penicillin + H2O <=> Carboxylate + 6-Aminopenicillanate (R02170, EC 3.5.1.11). Catalysed by penicillin G amidase: VAB18032_20225.
Penicillin <=> Penicilloic acid. Penicillin + H2O <=> Penicilloic acid (R06363, EC 3.5.2.6). Catalysed by beta-lactamase class A: VAB18032_14025, VAB18032_23225, VAB18032_26160.
Fe-coproporphyrin III <=> Coproporphyrin III. Fe-coproporphyrin III + 2 H+ <=> Coproporphyrin III + Fe2+ (R11329, EC 4.99.1.9). Catalysed by protoporphyrin/coproporphyrin ferrochelatase: hemH.
Aminofructose 6-phosphate <=> Iminoerythrose 4-phosphate. Aminofructose 6-phosphate + D-Ribose 5-phosphate <=> Iminoerythrose 4-phosphate + Sedoheptulose 7-phosphate (R06590, EC 2.2.1.1). Catalysed by transketolase: VAB18032_03855, VAB18032_03860, VAB18032_25970.
AMP <=> ADP. ATP + AMP <=> 2 ADP (R00127, EC 2.7.4.3). Catalysed by adenylate kinase: adk (VAB18032_01055).
IMP <=> 1-(5'-Phosphoribosyl)-5-formamido-4-imidazolecarboxamide. IMP + H2O <=> 1-(5'-Phosphoribosyl)-5-formamido-4-imidazolecarboxamide (R01127, EC 3.5.4.10). Catalysed by phosphoribosylaminoimidazolecarboxamide formyltransferase / IMP cyclohydrolase: purH (VAB18032_00515).
IMP <=> Xanthosine 5'-phosphate. IMP + NAD+ + H2O <=> Xanthosine 5'-phosphate + NADH + H+ (R01130, EC 1.1.1.205). Catalysed by IMP dehydrogenase: VAB18032_00690, VAB18032_00695.
Xanthosine 5'-phosphate <=> Xanthine. Xanthosine 5'-phosphate + Diphosphate <=> Xanthine + 5-Phospho-alpha-D-ribose 1-diphosphate (R02142, EC 2.4.2.8). Catalysed by hypoxanthine phosphoribosyltransferase: VAB18032_02865.
Xanthosine 5'-phosphate <=> Xanthosine. Xanthosine 5'-phosphate + H2O <=> Xanthosine + Orthophosphate (R02719, EC 3.1.3.5). Catalysed by 5'-nucleotidase: VAB18032_03575; 5'-nucleotidase: VAB18032_25635; 5'/3'-nucleotidase: VAB18032_27841.
Xanthosine <=> Xanthine. Xanthosine + Orthophosphate <=> Xanthine + alpha-D-Ribose 1-phosphate (R02297, EC 2.4.2.1). Catalysed by purine-nucleoside phosphorylase: deoD (VAB18032_03340).
L-Asparagine <=> L-Aspartate. L-Asparagine + H2O <=> L-Aspartate + Ammonia (R00485, EC 3.5.1.1). Catalysed by L-asparaginase: VAB18032_16595.
Sulfate <=> Adenylyl sulfate. ATP + Sulfate <=> Diphosphate + Adenylyl sulfate (R00529, EC 2.7.7.4). Catalysed by sulfate adenylyltransferase subunit 1: VAB18032_08535; sulfate adenylyltransferase subunit 2: VAB18032_08530; sulfate adenylyltransferase: VAB18032_00455.
L-Asparagine <=> L-Aspartate. ATP + L-Aspartate + L-Glutamine + H2O <=> AMP + Diphosphate + L-Asparagine + L-Glutamate (R00578, EC 6.3.5.4). Catalysed by asparagine synthase (glutamine-hydrolysing): VAB18032_03650, VAB18032_09320, VAB18032_18085, VAB18032_23640, VAB18032_25715.
Ethanol <=> Acetaldehyde. Ethanol + NAD+ <=> Acetaldehyde + NADH + H+ (R00754, EC 1.1.1.1). Catalysed by S-(hydroxymethyl)glutathione dehydrogenase / alcohol dehydrogenase: VAB18032_17730; alcohol dehydrogenase, propanol-preferring: VAB18032_13675.
5-Phosphoribosylamine <=> 5-Phospho-alpha-D-ribose 1-diphosphate. 5-Phosphoribosylamine + Diphosphate + L-Glutamate <=> L-Glutamine + 5-Phospho-alpha-D-ribose 1-diphosphate + H2O (R01072, EC 2.4.2.14). Catalysed by amidophosphoribosyltransferase: VAB18032_05370.
L-Leucine <=> 4-Methyl-2-oxopentanoate. L-Leucine + 2-Oxoglutarate <=> 4-Methyl-2-oxopentanoate + L-Glutamate (R01090, EC 2.6.1.42). Catalysed by branched-chain amino acid aminotransferase: VAB18032_11230.
Butanoyl-CoA <=> Crotonoyl-CoA. Butanoyl-CoA + FAD <=> FADH2 + Crotonoyl-CoA (R01175, EC 1.3.3.6, 1.3.8.7). Catalysed by acyl-CoA oxidase: VAB18032_15120; acyl-CoA dehydrogenase: VAB18032_12950, VAB18032_17675, VAB18032_17750, VAB18032_24965.
alpha-D-Glucose <=> beta-D-Glucose (R01602, EC 5.1.3.3). Catalysed by aldose 1-epimerase: VAB18032_06645.
beta-D-Glucose <=> beta-D-Glucose 6-phosphate. ATP + beta-D-Glucose <=> ADP + beta-D-Glucose 6-phosphate (R01600, EC 2.7.1.2). Catalysed by glucokinase: VAB18032_02395, VAB18032_11375, VAB18032_27106.
beta-D-Glucose <=> beta-D-Glucose 6-phosphate. Polyphosphate + beta-D-Glucose <=> Polyphosphate + beta-D-Glucose 6-phosphate (R02187, EC 2.7.1.63). Catalysed by polyphosphate glucokinase: VAB18032_01715.
alpha-D-Glucose <=> alpha-D-Glucose 6-phosphate. ATP + alpha-D-Glucose <=> ADP + alpha-D-Glucose 6-phosphate (R01786, EC 2.7.1.2). Catalysed by glucokinase: VAB18032_02395, VAB18032_11375, VAB18032_27106.
alpha-D-Glucose <=> alpha-D-Glucose 6-phosphate. Polyphosphate + alpha-D-Glucose <=> Polyphosphate + alpha-D-Glucose 6-phosphate (R02189, EC 2.7.1.63). Catalysed by polyphosphate glucokinase: VAB18032_01715.
N-Acetylornithine <=> N-Acetyl-L-glutamate 5-semialdehyde. N-Acetylornithine + 2-Oxoglutarate <=> N-Acetyl-L-glutamate 5-semialdehyde + L-Glutamate (R02283, EC 2.6.1.11). Catalysed by acetylornithine/N-succinyldiaminopimelate aminotransferase: argD (VAB18032_15235).
Prunasin <=> Mandelonitrile. Prunasin + H2O <=> Mandelonitrile + D-Glucose (R02558, EC 3.2.1.21). Catalysed by beta-glucosidase: VAB18032_20440; beta-glucosidase: VAB18032_01970, VAB18032_12940, VAB18032_25090, VAB18032_25375, VAB18032_27751.
(R,R)-Butane-2,3-diol <=> (R)-Acetoin. (R,R)-Butane-2,3-diol + NAD+ <=> (R)-Acetoin + NADH + H+ (R02946, EC 1.1.1.4). Catalysed by (R,R)-butanediol dehydrogenase / meso-butanediol dehydrogenase / diacetyl reductase: VAB18032_19480.
Prunasin <=> Amygdalin. Prunasin + D-Glucose <=> Amygdalin + H2O (R02985, EC 3.2.1.21). Catalysed by beta-glucosidase: VAB18032_20440; beta-glucosidase: VAB18032_01970, VAB18032_12940, VAB18032_25090, VAB18032_25375, VAB18032_27751.
(S)-3-Hydroxybutanoyl-CoA <=> Crotonoyl-CoA. (S)-3-Hydroxybutanoyl-CoA <=> Crotonoyl-CoA + H2O (R03026, EC 4.2.1.17). Catalysed by enoyl-CoA hydratase: VAB18032_10990.
(S)-2-Methylbutanoyl-CoA <=> 2-Methylbut-2-enoyl-CoA. (S)-2-Methylbutanoyl-CoA + Acceptor <=> 2-Methylbut-2-enoyl-CoA + Reduced acceptor (R03172, EC 1.3.8.5, 1.3.8.7). Catalysed by acyl-CoA dehydrogenase: VAB18032_12950, VAB18032_17675, VAB18032_17750, VAB18032_24965; short-chain 2-methylacyl-CoA dehydrogenase: VAB18032_04720.
Links (S)-2-Methylbutanoyl-CoA and CoA. (S)-2-Methylbutanoyl-CoA + Enzyme N6-(dihydrolipoyl)lysine <=> CoA + [Dihydrolipoyllysine-residue (2-methylpropanoyl)transferase] S-(2-methylbutanoyl)dihydrolipoyllysine (R03174, EC 2.3.1.168). Catalysed by 2-oxoisovalerate dehydrogenase E2 component (dihydrolipoyl transacylase): VAB18032_05030, VAB18032_23695.
5-Phosphoribosylamine <=> 5'-Phosphoribosylglycinamide. ATP + 5-Phosphoribosylamine + Glycine <=> ADP + Orthophosphate + 5'-Phosphoribosylglycinamide (R04144, EC 6.3.4.13). Catalysed by phosphoribosylamine---glycine ligase: VAB18032_05200.
5'-Phosphoribosylglycinamide <=> 5'-Phosphoribosyl-N-formylglycinamide. 10-Formyltetrahydrofolate + 5'-Phosphoribosylglycinamide <=> Tetrahydrofolate + 5'-Phosphoribosyl-N-formylglycinamide (R04325, EC 2.1.2.2). Catalysed by phosphoribosylglycinamide formyltransferase 1: VAB18032_00520.
5'-Phosphoribosyl-N-formylglycinamide <=> 2-(Formamido)-N1-(5'-phosphoribosyl)acetamidine. ATP + 5'-Phosphoribosyl-N-formylglycinamide + L-Glutamine + H2O <=> ADP + Orthophosphate + 2-(Formamido)-N1-(5'-phosphoribosyl)acetamidine + L-Glutamate (R04463, EC 6.3.5.3). Catalysed by phosphoribosylformylglycinamidine synthase subunit PurS: VAB18032_05340; phosphoribosylformylglycinamidine synthase subunit PurQ / glutaminase: VAB18032_05345; phosphoribosylformylglycinamidine synthase subunit PurL: VAB18032_05350.
2-(Formamido)-N1-(5'-phosphoribosyl)acetamidine <=> Aminoimidazole ribotide. ATP + 2-(Formamido)-N1-(5'-phosphoribosyl)acetamidine <=> ADP + Orthophosphate + Aminoimidazole ribotide (R04208, EC 6.3.3.1). Catalysed by phosphoribosylformylglycinamidine cyclo-ligase: VAB18032_05375.
Aminoimidazole ribotide <=> 5-Carboxyamino-1-(5-phospho-D-ribosyl)imidazole. ATP + Aminoimidazole ribotide + HCO3- <=> ADP + Orthophosphate + 5-Carboxyamino-1-(5-phospho-D-ribosyl)imidazole (R07404, EC 6.3.4.18). Catalysed by 5-(carboxyamino)imidazole ribonucleotide synthase: VAB18032_09385.
5-Carboxyamino-1-(5-phospho-D-ribosyl)imidazole <=> 1-(5-Phospho-D-ribosyl)-5-amino-4-imidazolecarboxylate (R07405, EC 5.4.99.18). Catalysed by 5-(carboxyamino)imidazole ribonucleotide mutase: VAB18032_09390.
1-(5-Phospho-D-ribosyl)-5-amino-4-imidazolecarboxylate <=> 1-(5'-Phosphoribosyl)-5-amino-4-(N-succinocarboxamide)-imidazole. ATP + 1-(5-Phospho-D-ribosyl)-5-amino-4-imidazolecarboxylate + L-Aspartate <=> ADP + Orthophosphate + 1-(5'-Phosphoribosyl)-5-amino-4-(N-succinocarboxamide)-imidazole (R04591, EC 6.3.2.6). Catalysed by phosphoribosylaminoimidazole-succinocarboxamide synthase: VAB18032_00090.
1-(5'-Phosphoribosyl)-5-amino-4-(N-succinocarboxamide)-imidazole <=> 1-(5'-Phosphoribosyl)-5-amino-4-imidazolecarboxamide. 1-(5'-Phosphoribosyl)-5-amino-4-(N-succinocarboxamide)-imidazole <=> Fumarate + 1-(5'-Phosphoribosyl)-5-amino-4-imidazolecarboxamide (R04559, EC 4.3.2.2). Catalysed by adenylosuccinate lyase: VAB18032_05325.
1-(5'-Phosphoribosyl)-5-amino-4-imidazolecarboxamide <=> 1-(5'-Phosphoribosyl)-5-formamido-4-imidazolecarboxamide. 10-Formyltetrahydrofolate + 1-(5'-Phosphoribosyl)-5-amino-4-imidazolecarboxamide <=> Tetrahydrofolate + 1-(5'-Phosphoribosyl)-5-formamido-4-imidazolecarboxamide (R04560, EC 2.1.2.3). Catalysed by phosphoribosylaminoimidazolecarboxamide formyltransferase / IMP cyclohydrolase: purH.
(2S,3S)-3-Hydroxy-2-methylbutanoyl-CoA <=> 2-Methylbut-2-enoyl-CoA. (2S,3S)-3-Hydroxy-2-methylbutanoyl-CoA <=> 2-Methylbut-2-enoyl-CoA + H2O (R04204, EC 4.2.1.17). Catalysed by enoyl-CoA hydratase: VAB18032_10990.
2-Octaprenyl-6-methoxy-1,4-benzoquinone <=> 2-Octaprenyl-3-methyl-6-methoxy-1,4-benzoquinone. 2-Octaprenyl-6-methoxy-1,4-benzoquinone + S-Adenosyl-L-methionine <=> 2-Octaprenyl-3-methyl-6-methoxy-1,4-benzoquinone + S-Adenosyl-L-homocysteine (R04990). Catalysed by demethylmenaquinone methyltransferase / 2-methoxy-6-polyprenyl-1,4-benzoquinol methylase: VAB18032_06090.
2-Octaprenyl-3-methyl-5-hydroxy-6-methoxy-1,4-benzoquinone <=> Ubiquinone-8. 2-Octaprenyl-3-methyl-5-hydroxy-6-methoxy-1,4-benzoquinone + S-Adenosyl-L-methionine <=> Ubiquinone-8 + S-Adenosyl-L-homocysteine (R05614, EC 2.1.1.64). Catalysed by 2-polyprenyl-6-hydroxyphenyl methylase / 3-demethylubiquinone-9 3-methyltransferase: VAB18032_02635.
3,5-Dihydroxy-phenylglycine <=> 3,5-Dihydroxyphenylglyoxylate. 3,5-Dihydroxy-phenylglycine + 2-Oxoglutarate <=> 3,5-Dihydroxyphenylglyoxylate + L-Glutamate (R06634, EC 2.6.1.103). Catalysed by (S)-3,5-dihydroxyphenylglycine transaminase: VAB18032_22225.
meso-2,3-Butanediol <=> (S)-Acetoin. meso-2,3-Butanediol + NAD+ <=> (S)-Acetoin + NADH + H+ (R10504, EC 1.1.1.-). Catalysed by (R,R)-butanediol dehydrogenase / meso-butanediol dehydrogenase / diacetyl reductase: VAB18032_19480.
Very-long-chain acyl-CoA <=> Very-long-chain alpha-carboxyacyl-CoA. ATP + Very-long-chain acyl-CoA + HCO3- <=> ADP + Orthophosphate + Very-long-chain alpha-carboxyacyl-CoA (R13256, EC 6.4.1.-). Catalysed by acetyl-CoA/propionyl-CoA/long-chain acyl-CoA carboxylase, biotin carboxylase, biotin carboxyl carrier protein: VAB18032_08840; propionyl-CoA/long-chain acyl-CoA carboxylase carboxyl transferase subunit: VAB18032_08940.
Links Very-long-chain acyl-[acyl-carrier protein] and Very-long-chain trans-2-enoyl-[acyl-carrier protein]. Very-long-chain acyl-[acyl-carrier protein] + NAD+ <=> Very-long-chain trans-2-enoyl-[acyl-carrier protein] + NADH + H+ (R13265, EC 1.3.1.118). Catalysed by meromycolic acid enoyl-[acyl-carrier protein] reductase: VAB18032_25645.
UDP-glucose <=> D-Glucose 1-phosphate. UTP + D-Glucose 1-phosphate <=> Diphosphate + UDP-glucose (R00289, EC 2.7.7.9). Catalysed by UTP--glucose-1-phosphate uridylyltransferase: VAB18032_08275.
UDP-glucose <=> Amylose. UDP-glucose + Amylose <=> UDP + Amylose (R00292, EC 2.4.1.11). Catalysed by glycogen synthase: VAB18032_23340, VAB18032_25235.
D-Fructose <=> D-Fructose 6-phosphate. ATP + D-Fructose <=> ADP + D-Fructose 6-phosphate (R00760, EC 2.7.1.4). Catalysed by fructokinase: VAB18032_19410, VAB18032_25705.
Sucrose <=> D-Fructose. Sucrose + H2O <=> D-Fructose + D-Glucose (R00801, EC 3.2.1.20, 3.2.1.26). Catalysed by alpha-glucosidase: VAB18032_08575, VAB18032_29276; beta-fructofuranosidase: VAB18032_19415.
UDP-glucose <=> alpha,alpha'-Trehalose 6-phosphate. UDP-glucose + alpha-D-Glucose 6-phosphate <=> UDP + alpha,alpha'-Trehalose 6-phosphate (R02737, EC 2.4.1.15). Catalysed by trehalose 6-phosphate synthase: VAB18032_27086, VAB18032_28836.
alpha,alpha'-Trehalose 6-phosphate <=> alpha,alpha-Trehalose. alpha,alpha'-Trehalose 6-phosphate + H2O <=> alpha,alpha-Trehalose + Orthophosphate (R02778, EC 3.1.3.12). Catalysed by trehalose 6-phosphate phosphatase: VAB18032_08980.
(S)-3-Methyl-2-oxopentanoic acid + Enzyme N6-(lipoyl)lysine <=> [Dihydrolipoyllysine-residue (2-methylpropanoyl)transferase] S-(2-methylbutanoyl)dihydrolipoyllysine + CO2 (R04225, EC 1.2.4.4). Catalysed by 2-oxoisovalerate dehydrogenase E1 component subunit alpha: VAB18032_05040, VAB18032_23705; 2-oxoisovalerate dehydrogenase E1 component subunit beta: VAB18032_05035, VAB18032_23700; 2-oxoisovalerate dehydrogenase E1 component: VAB18032_27721.
Prephytoene diphosphate <=> all-trans-Phytoene + Diphosphate (R07270, EC 2.5.1.32). Catalysed by 15-cis-phytoene synthase: VAB18032_05475.
Enzyme N6-(dihydrolipoyl)lysine + NAD+ <=> Enzyme N6-(lipoyl)lysine + NADH + H+ (R07618, EC 1.8.1.4). Catalysed by dihydrolipoyl dehydrogenase: VAB18032_27391.
Long-chain acyl-[acyl-carrier protein] + NAD+ <=> Long-chain trans-2-enoyl-[acyl-carrier protein] + NADH + H+ (R13261, EC 1.3.1.118). Catalysed by meromycolic acid enoyl-[acyl-carrier protein] reductase: VAB18032_25645.

Other genes on the map:
VAB18032_28166: pyruvate phosphate dikinase [K01006; EC 2.7.9.1]
VAB18032_11470: fatty acid synthesis plsX protein [K03621; EC 2.3.1.274]
VAB18032_18435: hypothetical protein [K21160]
VAB18032_18410: hypothetical protein [K21161]
VAB18032_18440: ASPIC/UnbV domain-containing protein [K21162]
VAB18032_18445: hypothetical protein [K21163]
VAB18032_18465: cytochrome P450 family protein [K21164]
VAB18032_18420: hypothetical protein [K21165]
VAB18032_18425: glucose-methanol-choline oxidoreductase [K21166]
VAB18032_18405: wyosine base formation [K21167]

This pathway is Biosynthesis of secondary metabolites - Micromonospora maris.
KEGG pathway vma01110

Modules complete in this genome:
Valine/isoleucine biosynthesis, pyruvate => valine / 2-oxobutanoate => isoleucine (M00019)
Riboflavin biosynthesis, plants and bacteria, GTP => riboflavin/FMN/FAD (M00125)
C10-C20 isoprenoid biosynthesis, bacteria (M00364)
C10-C20 isoprenoid biosynthesis, archaea (M00365)
Glyoxylate cycle (M00012)
Threonine biosynthesis, aspartate => homoserine => threonine (M00018)
C5 isoprenoid biosynthesis, non-mevalonate pathway (M00096)
Lycopene biosynthesis, geranylgeranyl-PP => lycopene (M00097)
Leucine biosynthesis, 2-oxoisovalerate => 2-oxoisocaproate (M00432)
9-membered enediyne core biosynthesis, malonyl-CoA => 3-hydroxyhexadeca-4,6,8,10,12,14-hexaenoyl-ACP => 9-membered enediyne core (M00824)
3,6-Dimethylsalicylyl-CoA biosynthesis, malonyl-CoA => 6-methylsalicylate => 3,6-dimethylsalicylyl-CoA (M00829)
Siroheme biosynthesis, glutamyl-tRNA => siroheme (M00846)
dTDP-L-Rha biosynthesis, Glc-1P => dTDP-L-Rha (M00793)
Deferoxamine biosynthesis, lysine => deferoxamine E/B (M01053)
Ornithine-ammonia cycle (M00978)

Related pathways:
Glycolysis / Gluconeogenesis; Citrate cycle (TCA cycle); Pentose phosphate pathway; Ascorbate and aldarate metabolism; Mycolic acid biosynthesis; Ubiquinone and other terpenoid-quinone biosynthesis; Arginine biosynthesis; Purine metabolism; Alanine, aspartate and glutamate metabolism; Glycine, serine and threonine metabolism; Monobactam biosynthesis; Cysteine and methionine metabolism; Valine, leucine and isoleucine degradation; Valine, leucine and isoleucine biosynthesis; Lysine biosynthesis; Penicillin and cephalosporin biosynthesis; Carbapenem biosynthesis; Histidine metabolism; Tryptophan metabolism; Phenylalanine, tyrosine and tryptophan biosynthesis; Novobiocin biosynthesis; Phenazine biosynthesis; Cyanoamino acid metabolism; Starch and sucrose metabolism; Streptomycin biosynthesis; Polyketide sugar unit biosynthesis; Acarbose and validamycin biosynthesis; Glycerolipid metabolism; Glycerophospholipid metabolism; alpha-Linolenic acid metabolism; Glyoxylate and dicarboxylate metabolism; Butanoate metabolism; Riboflavin metabolism; Pantothenate and CoA biosynthesis; Porphyrin metabolism; Terpenoid backbone biosynthesis; Carotenoid biosynthesis; Biosynthesis of various siderophores; Biosynthesis of various antibiotics; Biosynthesis of various plant secondary metabolites; Biosynthesis of siderophore group nonribosomal peptides; Biosynthesis of vancomycin group antibiotics; Biosynthesis of type II polyketide backbone; Biosynthesis of enediyne antibiotics
